# De Novo Triacylglycerol Biosynthesis TG(22:0/a-15:0/i-18:0) (SMP0036386, PW037288)

Organism: Homo sapiens
Category: Metabolic

## Description
A triglyceride (TG, triacylglycerol, TAG, or triacylglyceride) is an ester derived from glycerol and three fatty acids. Triglycerides are the main constituents of body fat in humans and other animals, as well as vegetable fat. They are also present in the blood to enable the bidirectional transference of adipose fat and blood glucose from the liver, and are a major component of human skin oils. (Wikipedia) De novo biosynthesis of triglycerides is also known as the phosphatidic acid pathway, and it is mainly associated with the liver and adipose tissue. All membrane-localized enzymes are coloured dark green in the image. First, dihydroxyacetone phosphate (or glycerone phosphate) from glycolysis is used by the cytosolic enzyme glycerol-3-phosphate dehydrogenase [NAD(+)] to synthesize sn-glycerol 3-phosphate. Second, the mitochondrial outer membrane enzyme glycerol-3-phosphate acyltransferase esterifies an acyl-group to the sn-1 position of sn-glycerol 3-phosphate to form 1-acyl-sn-glycerol 3-phosphate (lysophosphatidic acid or LPA). The next three steps are localized to the endoplasmic reticulum membrane. The enzyme 1-acyl-sn-glycerol-3-phosphate acyltransferase converts LPA into phosphatidic acid (1,2-diacyl-sn-glycerol 3-phosphate) by esterifying an acyl-group to the sn-2 position of the glycerol backbone. Next, magnesium-dependent phosphatidate phosphatase catalyzes the conversion of phosphatidic acid into diacylglycerol. Last, the enzyme diacylglycerol O-acyltransferase synthesizes triacylglycerol from diacylglycerol and a fatty acyl-CoA.

## Reactions and transport
1. NADH + Dihydroxyacetone phosphate + Hydrogen Ion => NAD + Glycerol 3-phosphate; catalyst: Glycerol-3-phosphate dehydrogenase [NAD(+)], cytoplasmic (GPD1)
2. Docosanoyl-CoA + Glycerol 3-phosphate => Coenzyme A + LPA(22:0/0:0); catalyst: Glycerol-3-phosphate acyltransferase 1, mitochondrial (GPAM)
3. Anteisopentadecanoyl-CoA + LPA(22:0/0:0) => Coenzyme A + PA(22:0/a-15:0); catalyst: 1-acyl-sn-glycerol-3-phosphate acyltransferase alpha (AGPAT1)
4. Water + PA(22:0/a-15:0) => DG(22:0/a-15:0/0:0) + Phosphate; catalyst: Phosphatidate phosphatase LPIN1 (LPIN1)
5. Isooctadecanoyl-CoA + DG(22:0/a-15:0/0:0) => Coenzyme A + TG(22:0/a-15:0/i-18:0); catalyst: Diacylglycerol O-acyltransferase 1 (DGAT1)

## Linked pathways
Glycolysis via Dihydroxyacetone phosphate

## Proteins
Glycerol-3-phosphate acyltransferase 1, mitochondrial (GPAM, Q9HCL2); Glycerol-3-phosphate dehydrogenase [NAD(+)], cytoplasmic (GPD1, P21695); 1-acyl-sn-glycerol-3-phosphate acyltransferase alpha (AGPAT1, Q99943); Diacylglycerol O-acyltransferase 1 (DGAT1, O75907); Phosphatidate phosphatase LPIN1 (LPIN1, Q14693)

## Metabolites
Anteisopentadecanoyl-CoA; Coenzyme A; DG(22:0/a-15:0/0:0); Dihydroxyacetone phosphate; Docosanoyl-CoA; Glycerol 3-phosphate; Hydrogen Ion; Isooctadecanoyl-CoA; LPA(22:0/0:0); NAD; NADH; PA(22:0/a-15:0); Phosphate; TG(22:0/a-15:0/i-18:0); Water

## References
PMID 18238778, PMID 21873652, PMID 16214399, PMID 8944226, PMID 24549054, PMID 7772607, PMID 14702039, PMID 17974005